One subsystem of Gut microbiome atlas model msp_0206, a genome-scale metabolic model of Butyrivibrio crossotus (metagenomic species pangenome msp_0206): 12 reactions.
The model file names no subsystems; reactions are grouped by the subsystem or pathway that their identifiers have in BiGG, VMH, KEGG or MetaCyc, so a group may be only a fragment of its pathway.

- D-Serine => NH3 + Pyruvate in the cytosol. D-serine ammonia-lyase (EC 4.3.1.18), no gene assigned.
- ATP + L-Aspartate + H+ <=> ADP + 4-Phospho-L-aspartate in the cytosol. ATP:L-aspartate 4-phosphotransferase (EC 2.7.2.4), no gene assigned.
- NADP + Phosphate + L-Aspartate4-semialdehyde <=> NADPH + 4-Phospho-L-aspartate in the cytosol. L-Aspartate-4-semialdehyde:NADP+ oxidoreductase (phosphorylating) (EC 1.2.1.11), no gene assigned.
- H2O + phosphoserine => Phosphate + L-Serine + H+ in the cytosol. L-O-Phosphoserine phosphohydrolase (EC 3.1.3.3), no gene assigned.
- L-Serine => NH3 + Pyruvate in the cytosol. L-serine ammonia-lyase (EC 4.2.1.13, 4.3.1.15, 4.3.1.17, 4.3.1.19), no gene assigned.
- H2O + Glycine + 5-10-Methylenetetrahydrofolate <=> L-Serine + Tetrahydrofolate in the cytosol. 5,10-Methylenetetrahydrofolate:glycine hydroxymethyltransferase (EC 2.1.2.1), no gene assigned.
- L-Serine + Indoleglycerol phosphate => H2O + L-Tryptophan + Glyceraldehyde3-phosphate in the cytosol. L-Serine hydro-lyase (adding indoleglycerol-phosphate) (EC 4.2.1.20), no gene assigned.
- H2O + Cystathionine <=> NH3 + L-Cysteine + 2-Oxobutyrate in the cytosol. L-Cystathionine Lysteine-lyase (deaminating) (EC 4.4.1.1), no gene assigned.
- H2O + O-Phospho-L-homoserine => Phosphate + H+ + L-Threonine in the cytosol. O-Phospho-L-homoserine phospho-lyase (adding water) (EC 4.2.3.1, 4.2.99.2), no gene assigned.
- L-Threonine => NH3 + 2-Oxobutyrate in the cytosol. L-threonine ammonia-lyase (EC 4.3.1.19), no gene assigned.
- 2-Oxoglutarate + phosphoserine <=> L-Glutamate + 3-Phosphonooxypyruvate in the cytosol. 3-Phosphoserine:2-oxoglutarate aminotransferase (EC 2.6.1.52), no gene assigned.
- NADH + H+ + 3-Phosphonooxypyruvate => NAD + 3-Phosphoglycerate in the cytosol. 3-Phospho-D-glycerate:NAD+ 2-oxidoreductase (EC 1.1.1.95), no gene assigned.

Subsystem: Glycine, serine and threonine metabolism